Mada106 (Talon-Jost/SynCom): mevalonate pathway IV (archaea)
Organism: an organism or community that the file does not name
4 reactions and 7 genes.

1. Acetyl-CoA:acetyl-CoA C-acetyltransferase, EC 2.3.1.16, 2.3.1.9
   2 Acetyl-CoA ⇌ CoA + Acetoacetyl-CoA  (cytosol)
   Genes: gnl_DSMZ_unitig_0_quiver_consensus_106268_105099 or gnl_DSMZ_unitig_0_quiver_consensus_1413812_1412655 or gnl_DSMZ_unitig_0_quiver_consensus_1456255_1457439 or gnl_DSMZ_unitig_0_quiver_consensus_39862_41064 or gnl_DSMZ_unitig_0_quiver_consensus_507328_508515
   KEGG R00238; MetaNetX MNXR95194

2. Isopentenyl-diphosphate delta3-delta2-isomerase, EC 5.3.3.2
   Isopentenyldiphosphate ⇌ DMAPP  (cytosol)
   KEGG R01123; MetaNetX MNXR100796

3. butanoyl-CoA:acetyl-CoA C-butanoyltransferase, EC 2.3.1.9, 2.3.1.16
   Acetyl-CoA + Butyryl-CoA ⇌ CoA + 3-Oxohexanoyl-CoA  (cytosol)
   Genes: gnl_DSMZ_unitig_0_quiver_consensus_1456255_1457514 or gnl_DSMZ_unitig_0_quiver_consensus_2229361_2230407
   KEGG R01177; MetaNetX MNXR95196

4. Isopentenyl phosphate isomerase, EC 5.3.3.2
   Isopentenyl phosphate ⇌ DMAP  (cytosol)

Genes: gnl_DSMZ_unitig_0_quiver_consensus_106268_105099, gnl_DSMZ_unitig_0_quiver_consensus_1413812_1412655, gnl_DSMZ_unitig_0_quiver_consensus_1456255_1457439, gnl_DSMZ_unitig_0_quiver_consensus_39862_41064, gnl_DSMZ_unitig_0_quiver_consensus_507328_508515, gnl_DSMZ_unitig_0_quiver_consensus_1456255_1457514, gnl_DSMZ_unitig_0_quiver_consensus_2229361_2230407